One subsystem of SRR9205879.asm1 (Gibbons-Lab/2021_microbiome_course_data), a genome-scale metabolic model of an organism or community that the file does not name: 3 reactions and 4 genes.
The model file names no subsystems; reactions are grouped by the subsystem or pathway that their identifiers have in BiGG, VMH, KEGG or MetaCyc, so a group may be only a fragment of its pathway.

- FMN C17H19N4O9P + H2O => Phosphate + Riboflavin C17H20N4O6 in the cytosol. Acid phosphatase (FMN) (EC 3.1.3.102, 3.1.3.2), encoded by k141_11_114 or k141_21_75.
- GTP + 3 H2O => 2 5 Diamino 6 hydroxy 4 5 phosphoribosylamino pyrimidine + Formate + 2 H+ + Diphosphate in the cytosol. GTP cyclohydrolase II, encoded by k141_49_319.
- 2 5 Diamino 6 hydroxy 4 5 phosphoribosylamino pyrimidine + H2O + H+ => 5-Amino-6-(5'-phosphoribosylamino)uracil + Ammonium in the cytosol. Diaminohydroxyphosphoribosylaminopyrimidine deaminase, encoded by k141_49_391.

Genes: k141_11_114, k141_21_75, k141_49_391, k141_49_319

Subsystem: Riboflavin metabolism